One subsystem of . (ModelSEED/MicrobiomeNotebooks), a genome-scale metabolic model of Bacteroides xylanisolvens: 15 reactions and 11 genes.
The model file names no subsystems; reactions are grouped by the subsystem or pathway that their identifiers have in BiGG, VMH, KEGG or MetaCyc, so a group may be only a fragment of its pathway.

reaction | equation | compartment | EC | gene rule | PMID
(R)-2,3-Dihydroxy-3-methylpentanoate:NADP+ oxidoreductase (isomerizing) | NADP + 2,3-Dihydroxy-3-methylvalerate <-> NADPH + H+ + (R)-3-Hydroxy-3-methyl-2-oxopentanoate | cytosol | 1.1.1.86 | MCKEEP_12480 or MCKEEP_24180 | -
(S)-2-Aceto-2-hydroxybutanoate:NADP+ oxidoreductase (isomerizing) | 2-Aceto-2-hydroxybutanoate <-> (R)-3-Hydroxy-3-methyl-2-oxopentanoate | cytosol | 1.1.1.86, 5.4.99.3 | MCKEEP_12480 or MCKEEP_24180 | -
L-Valine:pyruvate aminotransferase | Pyruvate + L-Valine <-> L-Alanine + 3-Methyl-2-oxobutanoate | cytosol | 2.6.1.66 | MCKEEP_01570 | -
acetyl-CoA:3-methyl-2-oxobutanoate C-acetyltransferase (thioester-hydrolysing, carboxymethyl-forming) | H2O + Acetyl-CoA + 3-Methyl-2-oxobutanoate -> CoA + H+ + 2-Isopropylmalate | cytosol | 2.3.3.13, 4.1.3.12 | MCKEEP_23175 or MCKEEP_23190 | -
2-Isopropylmalate hydro-lyase | 2-Isopropylmalate <-> H2O + 2-Isopropylmaleate | cytosol | 4.2.1.33 | MCKEEP_23180 or MCKEEP_23185 | -
3-Isopropylmalate hydro-lyase | 3-Isopropylmalate <-> H2O + 2-Isopropylmaleate | cytosol | 4.2.1.33 | MCKEEP_23185 and MCKEEP_23180 | -
3-Isopropylmalate:NAD+ oxidoreductase | NAD + 3-Isopropylmalate <-> NADH + H+ + 2-isopropyl-3-oxosuccinate | cytosol | 1.1.1.85 | MCKEEP_23170 | -
2-Oxo-4-methyl-3-carboxypentanoate decarboxylation | H+ + 2-isopropyl-3-oxosuccinate -> CO2 + 4MOP | cytosol | - | - | -
(R)-2,3-Dihydroxy-3-methylpentanoate hydro-lyase | 2,3-Dihydroxy-3-methylvalerate -> H2O + 3MOP | cytosol | 4.2.1.9 | MCKEEP_24205 | -
(2R,3S)-3-methylmalate:NAD+ oxidoreductase | NADH + CO2 + 2-Oxobutyrate <-> NAD + D-erythro-3-Methylmalate | cytosol | 1.1.1.85 | MCKEEP_23170 | -
(R)-2,3-Dihydroxy-3-methylbutanoate:NADP+ oxidoreductase (isomerizing) | NADP + 2,3-Dihydroxy-isovalerate <-> NADPH + H+ + 2-Oxo-3-hydroxyisovalerate | cytosol | 1.1.1.86 | MCKEEP_12480 or MCKEEP_24180 or MCKEEP_24180 | -
rxn05109 | H2O + Pyruvate + Acetyl-CoA -> CoA + H+ + D-Citramalate | cytosol | 2.3.1.182 | MCKEEP_23175 | -
pyruvate:2-oxobutanoate acetaldehydetransferase (decarboxylating) | Pyruvate + H+ + 2-Oxobutyrate -> CO2 + 2-Aceto-2-hydroxybutanoate | cytosol | 2.2.1.6 | MCKEEP_24195 and MCKEEP_24190 | -
pyruvate:pyruvate acetaldehydetransferase (decarboxylating) | 2 Pyruvate + H+ -> CO2 + (2S)-2-hydroxy-2-methyl-3-oxobutanoate | cytosol | 2.2.1.6, 4.1.3.18 | MCKEEP_24195 and MCKEEP_24190 | -
(R)-2,3-Dihydroxy-3-methylbutanoate hydro-lyase | (2R)-2,3-dihydroxy-3-methylbutanoate -> H2O + 3-Methyl-2-oxobutanoate | cytosol | 4.2.1.9 | MCKEEP_24205 | -

Genes: MCKEEP_23175, MCKEEP_23190, MCKEEP_12480, MCKEEP_24180, MCKEEP_01570, MCKEEP_23185, MCKEEP_23180, MCKEEP_23170, MCKEEP_24205, MCKEEP_24195, MCKEEP_24190

Subsystem: Valine, leucine and isoleucine biosynthesis